One subsystem of 360106.6 (emmamglass/PATHGENN), a genome-scale metabolic model of Campylobacter fetus subsp. fetus 82-40: 8 reactions and 10 genes.
The model file names no subsystems; reactions are grouped by the subsystem or pathway that their identifiers have in BiGG, VMH, KEGG or MetaCyc, so a group may be only a fragment of its pathway.
Gene identifiers with a prefix, such as pcay:FRD00_24375, appear to be sequence matches in KEGG and can belong to other species.

reaction | equation | compartment | EC | gene rule | PMID
D-Allose-6-Phosphate Aldose-Ketose-Isomerase | D-Allose 6-phosphate ⇌ Allulose 6-phosphate | cytosol | 5.3.1.- | pcay:FRD00_24375 or cff:CFF8240_1171 | -
L-Fuculose-1-Phosphate Lactaldehyde-Lyase | L-Fuculose1-phosphate ⇌ Glycerone-phosphate + L-Lactaldehyde | cytosol | 4.1.2.17 | cff:CFF8240_0568 | -
D-Fructose 1-phosphate D-glyceraldehyde-3-phosphate-lyase | D-fructose-1-phosphate ⇌ D-Glyceraldehyde + Glycerone-phosphate | cytosol | 4.1.2.13 | cff:CFF8240_0515 | -
Mannose-1-Phosphate Guanylyltransferase | D-Mannose1-phosphate + GTP → PPi + GDP-mannose | cytosol | 2.7.7.13 | ful:C4N20_04100 or cff:CFF8240_0103 | -
GDP-D-mannose 4,6-dehydratase | GDP-mannose → GDP-4-dehydro-D-rhamnose + H2O | cytosol | 4.2.1.47 | hty:BN2458_PEG0800 | -
Protein-N(pai)-phosphohistidine:sugar N(pai)-phosphotransferase | D-Fructose + Protein N-pros-phosphohistidine ⇌ D-fructose-1-phosphate + Protein histidine | cytosol | 2.7.1.69 | crx:CRECT_1700 | -
D-Mannose 6-phosphate 1,6-phosphomutase | D-Mannose1-phosphate ⇌ D-mannose-6-phosphate | cytosol | 5.4.2.8 | cff:CFF8240_0102 | -
L-fucose:NAD+ 1-oxidoreductase | L-Fucose + NAD ⇌ L-Fucono-1,5-lactone + NADH + H+ | cytosol | 1.1.1.122 | cff:CFF8240_1065 | -

Subsystem: Fructose and mannose metabolism